One subsystem of EMBL GEMs Bacillus pseudofirmus OF4, a genome-scale metabolic model of Bacillus pseudofirmus OF4: 6 reactions and 7 genes.
The model file names no subsystems; reactions are grouped by the subsystem or pathway that their identifiers have in BiGG, VMH, KEGG or MetaCyc, so a group may be only a fragment of its pathway.

reaction | equation | compartment | EC | gene rule | PMID
Acetyl CoA C acyltransferase  decanoyl CoA | Acetyl-CoA + Decanoyl CoA ⇌ 3-Oxododecanoyl-CoA + Coenzyme A | cytosol | 2.3.1.16 | WP_012960358.1 | -
Acetyl CoA C acyltransferase  dodecanoyl CoA | Acetyl-CoA + Dodecanoyl CoA n C120CoA ⇌ 3-Oxotetradecanoyl-CoA + Coenzyme A | cytosol | - | WP_012960358.1 | -
Acyl CoA dehydrogenase  2 methylbutnoyl CoA | O2 + 2 2-Methylbutanoyl-CoA → 2 H2O + 2 Trans-2-Methylbut-2-enoyl-CoA | cytosol | 1.3.99.2 | WP_012957675.1 or WP_012960357.1 or WP_081457709.1 | -
Acyl CoA dehydrogenase  decanoyl CoA | Nicotinamide adenine dinucleotide + Decanoyl CoA ⇌ Trans-Dec-2-enoyl-CoA + H+ + Nicotinamide adenine dinucleotide - reduced | cytosol | 1.1.1, 1.3.99.3 | WP_012960740.1 or WP_012960741.1 | -
Acyl CoA dehydrogenase  dodecanoyl CoA | Nicotinamide adenine dinucleotide + Dodecanoyl CoA n C120CoA ⇌ H+ + Nicotinamide adenine dinucleotide - reduced + Trans Dodec 2 enoyl CoA | cytosol | - | WP_012960740.1 or WP_012960741.1 | -
3 hydroxyacyl CoA dehydrogenase | Nicotinamide adenine dinucleotide + 3-Hydroxy-2-methylpropanoate → H+ + Nicotinamide adenine dinucleotide - reduced + S Methylmalonate semialdehyde | cytosol | - | WP_012960359.1 | -

Subsystem: Lipids